bin_25_unicycler (gzampieri/coco_paper): Membrane Lipid Metabolism
Organism: an organism or community that the file does not name
31 reactions and 9 genes.
The model file names no subsystems; reactions are grouped by the subsystem or pathway that their identifiers have in BiGG, VMH, KEGG or MetaCyc, so a group may be only a fragment of its pathway.

- 2 Acetyl-CoA <=> Acetoacetyl-CoA + CoA in the cytosol. Acetyl-CoA C-acetyltransferase (EC 2.3.1.9), no gene assigned.
- Acetyl-CoA + Dodecanoyl-CoA (n-C12:0CoA) <=> 3-Oxotetradecanoyl-CoA + CoA in the cytosol. Acetyl-CoA C-acyltransferase (dodecanoyl-CoA) (r) (EC 2.3.1.9), no gene assigned.
- Acetyl-CoA + ATP + Bicarbonate => ADP + H+ + Malonyl-CoA + Phosphate in the cytosol. Acetyl-CoA carboxylase (EC 6.4.1.2), encoded by bin_25_unicycler__1_148 or (bin_25_unicycler__1_150 and bin_25_unicycler__1_152).
- Acyl carrier protein + Malonyl-CoA <=> CoA + Malonyl-[acyl-carrier protein] in the cytosol. Malonyl-CoA-ACP transacylase (EC 2.3.1.86), encoded by bin_25_unicycler__3_145 or (bin_25_unicycler__3_145 and bin_25_unicycler__3_147).
- Acetyl-ACP + H+ + Malonyl-[acyl-carrier protein] => Acyl carrier protein + Acetoacetyl-ACP + CO2 in the cytosol. Beta-ketoacyl-ACP synthase (EC 2.3.1.86), encoded by bin_25_unicycler__3_144 or bin_25_unicycler__3_149.
- Acyl carrier protein + Acetyl-CoA <=> Acetyl-ACP + CoA in the cytosol. Acetyl-CoA ACP transacylase (EC 2.3.1.86), encoded by bin_25_unicycler__3_144 or bin_25_unicycler__3_145 or bin_25_unicycler__3_149 or (bin_25_unicycler__3_145 and bin_25_unicycler__3_149).
- Acetyl-CoA + H+ + Malonyl-[acyl-carrier protein] => Acetoacetyl-ACP + CO2 + CoA in the cytosol. Beta-ketoacyl-ACP synthase (2) (EC 2.3.1.180), encoded by bin_25_unicycler__3_144 or bin_25_unicycler__3_149.
- Dodecanoyl-ACP (n-C12:0ACP) + 2 H+ + Malonyl-[acyl-carrier protein] + NADPH => (R)-3-Hydroxytetradecanoyl-[acyl-carrier protein] + Acyl carrier protein + CO2 + NADP+ in the cytosol. 3-hydroxy-myristoyl-ACP synthesis, encoded by bin_25_unicycler__3_146.
- H+ + Malonyl-[acyl-carrier protein] => Acetyl-ACP + CO2 in the cytosol. Malonyl-ACP decarboxylase (EC 4.1.1.87), encoded by bin_25_unicycler__3_144 or bin_25_unicycler__3_149.
- Butanoyl-CoA + FAD <=> Crotonoyl-CoA + FADH2 in the cytosol. Acyl-CoA dehydrogenase (butanoyl-CoA) (EC 1.3.99.3), no gene assigned.
- (S)-3-Hydroxybutanoyl-CoA <=> Crotonoyl-CoA + H2O in the cytosol. 3-hydroxyacyl-CoA dehydratase (3-hydroxybutanoyl-CoA) (EC 4.2.1.55), no gene assigned.
- FAD + Palmitoyl-CoA (n-C16:0CoA) <=> FADH2 + Trans-Hexadec-2-enoyl-CoA in the cytosol. Acyl-CoA dehydrogenase (hexadecanoyl-CoA) (EC 1.3.99.3), no gene assigned.
- Hexadecenoyl-CoA (n-C16:1CoA) <=> Trans-Hexadec-2-enoyl-CoA in the cytosol. 3-cis-2-trans-enoyl-CoA isomerase (EC 5.3.3.8), encoded by bin_25_unicycler__17_30.
- FAD + Stearoyl-CoA (n-C18:0CoA) <=> FADH2 + Trans-Octadec-2-enoyl-CoA in the cytosol. Acyl-CoA dehydrogenase (octadecanoyl-CoA), no gene assigned.
- Octadecenoyl-CoA (n-C18:1CoA) <=> Trans-Octadec-2-enoyl-CoA in the cytosol. 3-cis-2-trans-enoyl-CoA isomerase (EC 5.3.3.8), encoded by bin_25_unicycler__17_30.
- Tetradecenoyl-CoA (n-C14:1CoA) <=> Trans-Tetradec-2-enoyl-CoA in the cytosol. 3-cis-2-trans-enoyl-CoA isomerase (EC 5.3.3.8), encoded by bin_25_unicycler__17_30.
- (S)-3-Hydroxytetradecanoyl-CoA <=> H2O + Trans-Tetradec-2-enoyl-CoA in the cytosol. 3-hydroxyacyl-CoA dehydratase (3-hydroxytetradecanoyl-CoA) (EC 4.2.1.74), no gene assigned.
- (S)-3-Hydroxybutanoyl-CoA + NAD+ => Acetoacetyl-CoA + H+ + NADH in the cytosol. 3-hydroxyacyl-CoA dehydrogenase (acetoacetyl-CoA) (EC 1.1.1.35), encoded by bin_25_unicycler__17_30.
- (S)-3-Hydroxytetradecanoyl-CoA + NAD+ => 3-Oxotetradecanoyl-CoA + H+ + NADH in the cytosol. 3-hydroxyacyl-CoA dehydrogenase (3-oxotetradecanoyl-CoA) (EC 1.1.1.35), encoded by bin_25_unicycler__17_30.
- 3-Oxohexanoyl-CoA + H+ + NADH <=> (S)-3-Hydroxyhexanoyl-CoA + NAD+ in the cytosol. 3-hydroxyacyl-CoA dehydrogenase (3-oxohexanoyl-CoA) (EC 1.1.1.35), no gene assigned.
- (S)-3-Hydroxyhexanoyl-CoA + NAD+ => 3-Oxohexanoyl-CoA + H+ + NADH in the cytosol. 3-hydroxyacyl-CoA dehydrogenase (3-oxohexanoyl-CoA) (EC 1.1.1.35), encoded by bin_25_unicycler__17_30.
- 3-Oxooctanoyl-CoA + H+ + NADH <=> (S)-3-Hydroxyoctanoyl-CoA + NAD+ in the cytosol. 3-hydroxyacyl-CoA dehydrogenase (3-oxooctanoyl-CoA) (EC 1.1.1.35), no gene assigned.
- (S)-3-Hydroxyoctanoyl-CoA + NAD+ => 3-Oxooctanoyl-CoA + H+ + NADH in the cytosol. 3-hydroxyacyl-CoA dehydrogenase (3-oxooctanoyl-CoA) (EC 1.1.1.35), encoded by bin_25_unicycler__17_30.
- 3-Oxodecanoyl-CoA + H+ + NADH <=> (S)-3-Hydroxydecanoyl-CoA + NAD+ in the cytosol. 3-hydroxyacyl-CoA dehydrogenase (3-oxodecanoyl-CoA) (EC 1.1.1.35), no gene assigned.
- (S)-3-Hydroxydecanoyl-CoA + NAD+ => 3-Oxodecanoyl-CoA + H+ + NADH in the cytosol. 3-hydroxyacyl-CoA dehydrogenase (3-oxodecanoyl-CoA) (EC 1.1.1.35), encoded by bin_25_unicycler__17_30.
- 3-Oxododecanoyl-CoA + H+ + NADH <=> (S)-3-Hydroxydodecanoyl-CoA + NAD+ in the cytosol. 3-hydroxyacyl-CoA dehydrogenase (3-oxododecanoyl-CoA) (EC 1.1.1.35), no gene assigned.
- (S)-3-Hydroxydodecanoyl-CoA + NAD+ => 3-Oxododecanoyl-CoA + H+ + NADH in the cytosol. 3-hydroxyacyl-CoA dehydrogenase (3-oxododecanoyl-CoA) (EC 1.1.1.35), encoded by bin_25_unicycler__17_30.
- 3-Oxohexadecanoyl-CoA + H+ + NADH <=> (S)-3-Hydroxyhexadecanoyl-CoA + NAD+ in the cytosol. 3-hydroxyacyl-CoA dehydrogenase (3-oxohexadecanoyl-CoA) (EC 1.1.1.35), no gene assigned.
- (S)-3-Hydroxyhexadecanoyl-CoA + NAD+ => 3-Oxohexadecanoyl-CoA + H+ + NADH in the cytosol. 3-hydroxyacyl-CoA dehydrogenase (3-oxohexadecanoyl-CoA) (EC 1.1.1.35), encoded by bin_25_unicycler__17_30.
- 3-Oxooctadecanoyl-CoA + H+ + NADH <=> (S)-3-Hydroxyoctadecanoyl-CoA + NAD+ in the cytosol. 3-hydroxyacyl-CoA dehydrogenase (3-oxooctadecanoyl-CoA), peroxisomal (EC 1.1.1.35), no gene assigned.
- (S)-3-Hydroxyoctadecanoyl-CoA + NAD+ => 3-Oxooctadecanoyl-CoA + H+ + NADH in the cytosol. 3-hydroxyacyl-CoA dehydrogenase (3-oxooctadecanoyl-CoA) (EC 1.1.1.35), encoded by bin_25_unicycler__17_30.